CLasA4_BM7 (cristalzucsd/Liberibacter): Gluconeogenesis
Organism: an organism or community that the file does not name
7 reactions and 8 genes.

reaction | equation | compartment | EC | gene rule | PMID
ENO: Enolase | D-Glycerate 2-phosphate <-> H2O + Phosphoenolpyruvate | cytosol | 4.2.1.11 | VBICanLib130745_0574 | -
PYK: Pyruvate kinase | H+ + ADP + Phosphoenolpyruvate -> ATP + Pyruvate | cytosol | 2.7.1.40 | (VBICanLib130745_0355) or (VBICanLib130745_0355) | -
PDHbr: Pyruvate dehydrogenase (dihydrolipoamide) reversible | CoA + S-Acetyldihydrolipoamide <-> Acetyl-CoA + Dihydrolipoamide | cytosol | 2.3.1.12, 2.3.1.168 | (VBICanLib130745_0570) or (VBICanLib130745_1001) | -
PGM: Phosphoglycerate mutase | D-Glycerate 2-phosphate <-> 3-Phospho-D-glycerate | cytosol | 5.4.2.1, 5.4.2.11, 5.4.2.12 | VBICanLib130745_0173 | -
PGK: Phosphoglycerate kinase | ATP + 3-Phospho-D-glycerate <-> ADP + 3-Phospho-D-glyceroyl phosphate | cytosol | 2.7.2.3 | VBICanLib130745_0593 | -
GAPD: Glyceraldehyde-3-phosphate dehydrogenase | NAD+ + Phosphate + Glyceraldehyde 3-phosphate <-> H+ + NADH + 3-Phospho-D-glyceroyl phosphate | cytosol | 1.2.1.12, 1.2.1.59 | VBICanLib130745_0592 | -
TPI: Triose-phosphate isomerase | Dihydroxyacetone phosphate <-> Glyceraldehyde 3-phosphate | cytosol | 5.3.1.1 | VBICanLib130745_0087 | -